One subsystem of AGORA2 Streptococcus pneumoniae 2072047, a genome-scale metabolic model of Streptococcus pneumoniae 2072047, version 2.01: 144 reactions and 111 genes.

- 4-Aminobenzoate [extracellular space] + H+ [extracellular space] -> 4-Aminobenzoate [cytosol] + H+ [cytosol]. 4-aminobenzoic acid transport via proton symport, no gene assigned.
- Acetaldehyde [extracellular space] <-> Acetaldehyde [cytosol]. Acetaldehyde Reversible Transport, no gene assigned.
- N-acetyl-D-glucosamine [extracellular space] + H+ [extracellular space] -> N-acetyl-D-glucosamine [cytosol] + H+ [cytosol]. N-acetylglucosamine transport via proton symport irreversible, no gene assigned.
- N-acetyl-D-glucosamine [extracellular space] + Phosphoenolpyruvate [cytosol] -> N-acetyl-D-glucosamine 6-phosphate(2-) [cytosol] + Pyruvate [cytosol]. N-Acetyl-D-glucosamine transport via PEP:Pyr PTS (EC 2.7.1.69), encoded by AMCSP08_RS11915 and AMCSP08_RS11915 and AMCSP08_RS09785 and unknown gene.
- N-acetylneuraminate [extracellular space] + ATP [cytosol] + H2O [cytosol] -> N-acetylneuraminate [cytosol] + ADP [cytosol] + H+ [cytosol] + phosphate [cytosol]. N-acetylneuraminic acid uptake via ABC transporter, no gene assigned.
- Acetate [extracellular space] <-> Acetate [cytosol]. acetate transporter, no gene assigned.
- Adenine [extracellular space] + H+ [extracellular space] -> Adenine [cytosol] + H+ [cytosol]. adenine transport in via proton symport, no gene assigned.
- L-alanyl-L-aspartate [extracellular space] + ATP [cytosol] + H2O [cytosol] -> ADP [cytosol] + L-alanyl-L-aspartate [cytosol] + H+ [cytosol] + phosphate [cytosol]. L-alanyl-L-aspartate transport via ABC system, encoded by AMCSP08_RS12965 or AMCSP08_RS12975 or AMCSP08_RS12970 or (AMCSP08_RS08185 or AMCSP08_RS12985 or AMCSP08_RS06240 or AMCSP08_RS11200).
- L-alanyl-L-glutamine [extracellular space] + ATP [cytosol] + H2O [cytosol] -> ADP [cytosol] + L-alanyl-L-glutamine [cytosol] + H+ [cytosol] + phosphate [cytosol]. L-alanyl-L-glutamine transport via ABC system, encoded by AMCSP08_RS12965 or AMCSP08_RS12975 or AMCSP08_RS12970 or (AMCSP08_RS11200 or AMCSP08_RS06240 or AMCSP08_RS08185 or AMCSP08_RS12985).
- L-alanyl-L-glutamate [extracellular space] + ATP [cytosol] + H2O [cytosol] -> ADP [cytosol] + L-alanyl-L-glutamate [cytosol] + H+ [cytosol] + phosphate [cytosol]. L-alanyl-L-glutamate transport via ABC system, encoded by AMCSP08_RS12965 or AMCSP08_RS12975 or AMCSP08_RS12970 or (AMCSP08_RS11200 or AMCSP08_RS06240 or AMCSP08_RS08185 or AMCSP08_RS12985).
- L-alanylglycine [extracellular space] + ATP [cytosol] + H2O [cytosol] -> ADP [cytosol] + L-alanylglycine [cytosol] + H+ [cytosol] + phosphate [cytosol]. L-alanylglycine transport via ABC system, encoded by AMCSP08_RS12965 or AMCSP08_RS12975 or AMCSP08_RS12970 or (AMCSP08_RS08185 or AMCSP08_RS12985 or AMCSP08_RS11200 or AMCSP08_RS06240).
- L-alanyl-L-histidine [extracellular space] + ATP [cytosol] + H2O [cytosol] -> ADP [cytosol] + L-alanyl-L-histidine [cytosol] + H+ [cytosol] + phosphate [cytosol]. L-alanyl-L-histidine transport via ABC system, encoded by AMCSP08_RS12965 or AMCSP08_RS12975 or AMCSP08_RS12970 or (AMCSP08_RS06240 or AMCSP08_RS11200 or AMCSP08_RS08185 or AMCSP08_RS12985).
- L-alanyl-L-leucine [extracellular space] + ATP [cytosol] + H2O [cytosol] -> ADP [cytosol] + L-alanyl-L-leucine [cytosol] + H+ [cytosol] + phosphate [cytosol]. L-alanyl-L-leucine transport via ABC system, encoded by AMCSP08_RS12965 or AMCSP08_RS12975 or AMCSP08_RS12970 or (AMCSP08_RS06240 or AMCSP08_RS11200 or AMCSP08_RS12985 or AMCSP08_RS08185).
- L-alanyl-L-threonine [extracellular space] + ATP [cytosol] + H2O [cytosol] -> ADP [cytosol] + L-alanyl-L-threonine [cytosol] + H+ [cytosol] + phosphate [cytosol]. L-alanyl-L-threonine transport via ABC system, encoded by AMCSP08_RS12965 or AMCSP08_RS12975 or AMCSP08_RS12970 or (AMCSP08_RS08185 or AMCSP08_RS12985 or AMCSP08_RS11200 or AMCSP08_RS06240).
- L-alanine [extracellular space] + H+ [extracellular space] <-> L-alanine [cytosol] + H+ [cytosol]. L-Alanine Reversible Transport via Proton Symport, no gene assigned.
- Arbutin [extracellular space] + Phosphoenolpyruvate [cytosol] -> Arbutin 6-phosphate [cytosol] + Pyruvate [cytosol]. arbutin transport via PEP:Pyr PTS, encoded by unknown gene and AMCSP08_RS09785 and unknown genes.
- L-arabinose [extracellular space] + ATP [cytosol] + H2O [cytosol] -> ADP [cytosol] + L-arabinose [cytosol] + H+ [cytosol] + phosphate [cytosol]. L-arabinose transport via ABC system (EC 3.6.3.17), encoded by ((AMCSP08_RS14500 or AMCSP08_RS13005 or AMCSP08_RS12385) and (AMCSP08_RS13010 or AMCSP08_RS05030) and (AMCSP08_RS12395 or AMCSP08_RS13015)) or AMCSP08_RS11470.
- L-arginine [extracellular space] + ATP [cytosol] + H2O [cytosol] -> ADP [cytosol] + L-arginine [cytosol] + H+ [cytosol] + phosphate [cytosol]. L-arginine transport via ABC system (EC 3.6.3.21), encoded by 914136.3.1175_30.peg.
- L-arginine [extracellular space] + Ornithine [cytosol] <-> L-arginine [cytosol] + Ornithine [extracellular space]. Y+Lat2 Utilized Transport, encoded by 914136.3.2234.peg.
- L-arginine [extracellular space] + H+ [extracellular space] -> L-arginine [cytosol] + H+ [cytosol]. L arginine transport in via proton symport, no gene assigned.
- L-asparagine [extracellular space] + H+ [extracellular space] <-> L-asparagine [cytosol] + H+ [cytosol]. L-asparagine reversible transport via proton symport, no gene assigned.
- L-aspartate [extracellular space] + H+ [extracellular space] <-> L-aspartate [cytosol] + H+ [cytosol]. L-aspartate reversible transport via proton symport, no gene assigned.
- ATP [cytosol] + Biotin [extracellular space] + H2O [cytosol] -> ADP [cytosol] + Biotin [cytosol] + H+ [cytosol] + phosphate [cytosol]. Biotin transport via ABC system, encoded by 914136.3.782_16.peg.
- calcium(2+) [extracellular space] + H+ [cytosol] -> calcium(2+) [cytosol] + H+ [extracellular space]. Calcium transport via proton antiport, irreversible, no gene assigned.
- ATP [cytosol] + Cadmium [cytosol] + H2O [cytosol] -> ADP [cytosol] + Cadmium [extracellular space] + H+ [cytosol] + phosphate [cytosol]. cadmium transport out via ABC system (EC 3.6.3.3, 3.6.3.46), encoded by AMCSP08_RS07735 or AMCSP08_RS14100.
- Cadmium [cytosol] + H+ [extracellular space] + potassium [extracellular space] <-> Cadmium [extracellular space] + H+ [cytosol] + potassium [cytosol]. cadmium transport out via antiport, reversible, encoded by AMCSP08_RS12815.
- potassium [extracellular space] <-> potassium [cytosol]. potassium transport via uniport reversible (facilitated diffusion), no gene assigned.
- H+ [extracellular space] + potassium [cytosol] -> H+ [cytosol] + potassium [extracellular space]. potassium proton antiporter irreversible, encoded by (AMCSP08_RS04985 or AMCSP08_RS06700) or (AMCSP08_RS06705 or AMCSP08_RS04990).
- H+ [extracellular space] + potassium [extracellular space] + Zinc [cytosol] <-> H+ [cytosol] + potassium [cytosol] + Zinc [extracellular space]. Zinc transport out via antiport, encoded by AMCSP08_RS12815.
- ATP [cytosol] + H2O [cytosol] + Zinc [extracellular space] -> ADP [cytosol] + H+ [cytosol] + phosphate [cytosol] + Zinc [cytosol]. zinc transport via ABC system (EC 3.6.3.5), encoded by AMCSP08_RS14525 and unknown gene and AMCSP08_RS14530.
- cellobiose [extracellular space] + Phosphoenolpyruvate [cytosol] -> 6-Phospho-beta-D-glucosyl-(1,4)-D-glucose [cytosol] + Pyruvate [cytosol]. cellobiose transport via PEPPyr PTS, encoded by ((AMCSP08_RS05985 or AMCSP08_RS13180 or AMCSP08_RS12475 or AMCSP08_RS05730) and (AMCSP08_RS05720 or AMCSP08_RS12455 or AMCSP08_RS13190 or AMCSP08_RS05975)) or (AMCSP08_RS05725 or AMCSP08_RS13185 or AMCSP08_RS05965 or AMCSP08_RS12460).
- ATP [cytosol] + L-cysteinylglycine [extracellular space] + H2O [cytosol] -> ADP [cytosol] + L-cysteinylglycine [cytosol] + H+ [cytosol] + phosphate [cytosol]. L-cysteinylglycine transport via ABC system, encoded by AMCSP08_RS12965 or AMCSP08_RS12975 or AMCSP08_RS12970 or (AMCSP08_RS12985 or AMCSP08_RS08185 or AMCSP08_RS11200 or AMCSP08_RS06240).
- CO2 [extracellular space] <-> CO2 [cytosol]. CO2 Transporter via Diffusion, no gene assigned.
- Co2+ [cytosol] <-> Co2+ [extracellular space]. cobalt transport in/out via permease (no H+), encoded by AMCSP08_RS05435 or AMCSP08_RS12255.
- ATP [cytosol] + L-cysteine [extracellular space] + H2O [cytosol] -> ADP [cytosol] + L-cysteine [cytosol] + H+ [cytosol] + phosphate [cytosol]. L-cysteine transport via ABC system (EC 3.6.3.21), encoded by 914136.3.1469_20.peg or 914136.3.148_19.peg or 914136.3.614_19.peg.
- meso-2,6-Diaminoheptanedioate [extracellular space] + ATP [cytosol] + H2O [cytosol] -> meso-2,6-Diaminoheptanedioate [cytosol] + ADP [cytosol] + H+ [cytosol] + phosphate [cytosol]. M-diaminopimelic acid ABC transport, no gene assigned.
- ATP [cytosol] + Gemcitabine [extracellular space] + H2O [cytosol] -> ADP [cytosol] + Gemcitabine [cytosol] + H+ [cytosol] + phosphate [cytosol]. Gemcitabine (2,2-difluorodeoxycytidine) Purine nucleoside ABC transporter, encoded by 914136.3.1148_23.peg.
- 2,2-Difluorodeoxyuridine [cytosol] -> 2,2-Difluorodeoxyuridine [extracellular space]. 2,2-Difluorodeoxyuridine export, encoded by 914136.3.1148_23.peg.
- Ethanol [extracellular space] + H+ [extracellular space] <-> Ethanol [cytosol] + H+ [cytosol]. ethanol reversible transport via proton symport, no gene assigned.
- ATP [cytosol] + Fe2+ [extracellular space] + H2O [cytosol] -> ADP [cytosol] + Fe2+ [cytosol] + H+ [cytosol] + phosphate [cytosol]. iron (II) transport via ABC system, no gene assigned.
- ATP [cytosol] + Fe3+ [extracellular space] + H2O [cytosol] -> ADP [cytosol] + Fe3+ [cytosol] + H+ [cytosol] + phosphate [cytosol]. iron (III) transport via ABC system (EC 3.6.3.30), no gene assigned.
- Formate [extracellular space] <-> Formate [cytosol]. formate transport via diffusion, no gene assigned.
- D-Fructose [extracellular space] + Phosphoenolpyruvate [cytosol] -> D-Fructose 1-phosphate [cytosol] + Pyruvate [cytosol]. D-fructose transport via PEP:Pyr PTS, encoded by unknown gene and AMCSP08_RS09785 and unknown genes.
- D-Fructose [extracellular space] <-> D-Fructose [cytosol]. Transport of D-Fructose via Uniport, no gene assigned.
- galactitol [extracellular space] + Phosphoenolpyruvate [cytosol] -> Galactitol 1-phosphate [cytosol] + Pyruvate [cytosol]. Galactitol transport via PEP:Pyr PTS, encoded by unknown genes and AMCSP08_RS09785.
- ATP [cytosol] + D-Galactose [extracellular space] + H2O [cytosol] -> ADP [cytosol] + D-Galactose [cytosol] + H+ [cytosol] + phosphate [cytosol]. D-galactose transport via ABC system (EC 3.6.3.17), no gene assigned.
- D-Glucosamine [extracellular space] + Phosphoenolpyruvate [cytosol] -> D-Glucosamine 6-phosphate [cytosol] + Pyruvate [cytosol]. D-glucosamine transport via PEP:Pyr PTS, encoded by AMCSP08_RS09785 and unknown gene.
- D-glucuronate [extracellular space] + H+ [extracellular space] <-> D-glucuronate [cytosol] + H+ [cytosol]. glucuronate transport in via proton symport, no gene assigned.
- ATP [cytosol] + D-glucose [extracellular space] + H2O [cytosol] -> ADP [cytosol] + D-glucose [cytosol] + H+ [cytosol] + phosphate [cytosol]. D-glucose transport via ABC system (EC 3.6.3.17), encoded by ((AMCSP08_RS12385 or AMCSP08_RS13005 or AMCSP08_RS14500) and (AMCSP08_RS13010 or AMCSP08_RS05030) and (AMCSP08_RS13015 or AMCSP08_RS12395)) or AMCSP08_RS11470.
- D-glucose [extracellular space] + Phosphoenolpyruvate [cytosol] -> D-Glucose 6-phosphate [cytosol] + Pyruvate [cytosol]. D-glucose transport via PEP:Pyr PTS, encoded by (unknown gene and AMCSP08_RS09785 and unknown genes or (AMCSP08_RS07870 and AMCSP08_RS07870).
- L-glutamate [extracellular space] + H+ [extracellular space] <-> L-glutamate [cytosol] + H+ [cytosol]. L-glutamate transport via proton symport, reversible, no gene assigned.
- ATP [cytosol] + Glycyl-L-asparagine [extracellular space] + H2O [cytosol] -> ADP [cytosol] + Glycyl-L-asparagine [cytosol] + H+ [cytosol] + phosphate [cytosol]. Glycyl-L-asparagine transport via ABC system, encoded by AMCSP08_RS12965 or AMCSP08_RS12975 or AMCSP08_RS12970 or (AMCSP08_RS06240 or AMCSP08_RS11200 or AMCSP08_RS12985 or AMCSP08_RS08185).
- ATP [cytosol] + Glycyl-L-aspartate [extracellular space] + H2O [cytosol] -> ADP [cytosol] + Glycyl-L-aspartate [cytosol] + H+ [cytosol] + phosphate [cytosol]. Glycyl-L-aspartate transport via ABC system, encoded by AMCSP08_RS12965 or AMCSP08_RS12975 or AMCSP08_RS12970 or (AMCSP08_RS11200 or AMCSP08_RS06240 or AMCSP08_RS12985 or AMCSP08_RS08185).
- ATP [cytosol] + glycine betaine [extracellular space] + H2O [cytosol] -> ADP [cytosol] + glycine betaine [cytosol] + H+ [cytosol] + phosphate [cytosol]. Glycine betaine transport via ABC system, encoded by AMCSP08_RS12835 or AMCSP08_RS12830.
- ATP [cytosol] + Gly-Cys [extracellular space] + H2O [cytosol] -> ADP [cytosol] + Gly-Cys [cytosol] + H+ [cytosol] + phosphate [cytosol]. Gly-Cys ABC transporter, encoded by AMCSP08_RS12965 or AMCSP08_RS12975 or AMCSP08_RS12970 or (AMCSP08_RS06240 or AMCSP08_RS11200 or AMCSP08_RS12985 or AMCSP08_RS08185).
- Glycerol [cytosol] <-> Glycerol [extracellular space]. Glycerol Transport via Channel, encoded by AMCSP08_RS14580.
- ATP [cytosol] + Glycyl-L-glutamine [extracellular space] + H2O [cytosol] -> ADP [cytosol] + Glycyl-L-glutamine [cytosol] + H+ [cytosol] + phosphate [cytosol]. Glycyl-L-glutamine transport via ABC system, encoded by AMCSP08_RS12965 or AMCSP08_RS12975 or AMCSP08_RS12970 or (AMCSP08_RS06240 or AMCSP08_RS11200 or AMCSP08_RS08185 or AMCSP08_RS12985).
- ATP [cytosol] + Glycyl-L-glutamate [extracellular space] + H2O [cytosol] -> ADP [cytosol] + Glycyl-L-glutamate [cytosol] + H+ [cytosol] + phosphate [cytosol]. Glycyl-L-glutamate transport via ABC system, encoded by AMCSP08_RS12965 or AMCSP08_RS12975 or AMCSP08_RS12970 or (AMCSP08_RS12985 or AMCSP08_RS08185 or AMCSP08_RS11200 or AMCSP08_RS06240).
- Glycylleucine [extracellular space] + H+ [extracellular space] -> Glycylleucine [cytosol] + H+ [cytosol]. Transport of Glycylleucine by the Apical Pept1 Amino Acid Transporters, encoded by AMCSP08_RS12965 or AMCSP08_RS12975 or AMCSP08_RS12970 or (AMCSP08_RS08185 or AMCSP08_RS12985 or AMCSP08_RS06240 or AMCSP08_RS11200).
- ATP [cytosol] + Glycyl-L-methionine [extracellular space] + H2O [cytosol] -> ADP [cytosol] + Glycyl-L-methionine [cytosol] + H+ [cytosol] + phosphate [cytosol]. Glycyl-L-methionine transport via ABC system, encoded by AMCSP08_RS12965 or AMCSP08_RS12975 or AMCSP08_RS12970 or (AMCSP08_RS06240 or AMCSP08_RS11200 or AMCSP08_RS12985 or AMCSP08_RS08185).
- ATP [cytosol] + Glycylphenylalanine [extracellular space] + H2O [cytosol] -> ADP [cytosol] + Glycylphenylalanine [cytosol] + H+ [cytosol] + phosphate [cytosol]. Glycyl-L-phenylalanine transport via ABC system, encoded by AMCSP08_RS12965 or AMCSP08_RS12975 or AMCSP08_RS12970 or (AMCSP08_RS06240 or AMCSP08_RS11200 or AMCSP08_RS08185 or AMCSP08_RS12985).
- ATP [cytosol] + Glycylproline [extracellular space] + H2O [cytosol] -> ADP [cytosol] + Glycylproline [cytosol] + H+ [cytosol] + phosphate [cytosol]. Glycyl-L-proline transport via ABC system, encoded by AMCSP08_RS12965 or AMCSP08_RS12975 or AMCSP08_RS12970 or (AMCSP08_RS12985 or AMCSP08_RS08185 or AMCSP08_RS11200 or AMCSP08_RS06240).
- ATP [cytosol] + Glycyl-L-tyrosine [extracellular space] + H2O [cytosol] -> ADP [cytosol] + Glycyl-L-tyrosine [cytosol] + H+ [cytosol] + phosphate [cytosol]. Glycyl-L-tyrosine transport via ABC system, encoded by AMCSP08_RS12965 or AMCSP08_RS12975 or AMCSP08_RS12970 or (AMCSP08_RS12985 or AMCSP08_RS08185 or AMCSP08_RS11200 or AMCSP08_RS06240).
- H2O [extracellular space] <-> H2O [cytosol]. H2O Transport via Diffusion, no gene assigned.
- ATP [cytosol] + H2O [cytosol] + Protoheme [extracellular space] -> ADP [cytosol] + H+ [cytosol] + Protoheme [cytosol] + phosphate [cytosol]. Heme transport via ABC system (EC 3.6.3.41), no gene assigned.
- ATP [cytosol] + H2O [cytosol] + Hg2+ [cytosol] -> ADP [cytosol] + H+ [cytosol] + Hg2+ [extracellular space] + phosphate [cytosol]. Mercury (Hg+2) ABC transporter, encoded by AMCSP08_RS14100 or AMCSP08_RS07735.
- H+ [extracellular space] + L-histidine [extracellular space] <-> H+ [cytosol] + L-histidine [cytosol]. L-histidine reversible transport via proton symport, no gene assigned.
- 4-Amino-5-hydroxymethyl-2-methylpyrimidine [extracellular space] + ATP [cytosol] + H2O [cytosol] -> 4-Amino-5-hydroxymethyl-2-methylpyrimidine [cytosol] + ADP [cytosol] + H+ [cytosol] + phosphate [cytosol]. Hydroxymethylpyrimidine transport via ABC, encoded by 914136.3.717_26.peg or 914136.3.718_29.peg or 914136.3.719_28.peg.
- ATP [cytosol] + H2O [cytosol] + L-isoleucine [extracellular space] -> ADP [cytosol] + H+ [cytosol] + L-isoleucine [cytosol] + phosphate [cytosol]. L-isoleucine transport via ABC system, encoded by 914136.3.748_22.peg or 914136.3.750_23.peg or 914136.3.751_26.peg or 914136.3.752_25.peg or 914136.3.753_24.peg.
- L-isoleucine [extracellular space] <-> L-isoleucine [cytosol]. Transport of L-Isoleucine  via Diffusion, encoded by 914136.3.146_29.peg.
- H+ [extracellular space] + L-isoleucine [extracellular space] -> H+ [cytosol] + L-isoleucine [cytosol]. L isoleucine transport in via proton symport, encoded by AMCSP08_RS07310.
- L-isoleucine [extracellular space] + Sodium [extracellular space] -> L-isoleucine [cytosol] + Sodium [cytosol]. Transport of L-Isoleucine  via Sodium Symport, encoded by 914136.3.621_27.peg.
- ATP [cytosol] + H2O [cytosol] + Chicory inulin [extracellular space] -> ADP [cytosol] + H+ [cytosol] + Chicory inulin [cytosol] + phosphate [cytosol]. Inulin import through ABC transport system, no gene assigned.
- Lactose [extracellular space] + Phosphoenolpyruvate [cytosol] -> Lactose 6-phosphate [cytosol] + Pyruvate [cytosol]. Lactose transport via PEP:Pyr PTS (EC 2.8.3.1), encoded by (AMCSP08_RS09825 or AMCSP08_RS06695) or AMCSP08_RS09830 or (AMCSP08_RS06695 or AMCSP08_RS09825).
- ATP [cytosol] + H2O [cytosol] + L-leucine [extracellular space] -> ADP [cytosol] + H+ [cytosol] + L-leucine [cytosol] + phosphate [cytosol]. L-leucine transport via ABC system, encoded by 914136.3.748_22.peg or 914136.3.750_23.peg or 914136.3.751_26.peg or 914136.3.752_25.peg or 914136.3.753_24.peg.
- H+ [extracellular space] + L-leucine [extracellular space] <-> H+ [cytosol] + L-leucine [cytosol]. L-leucine reversible transport via proton symport, encoded by AMCSP08_RS07310.
- L-leucine [extracellular space] + Sodium [extracellular space] -> L-leucine [cytosol] + Sodium [cytosol]. Transport of L-Leucine via Sodium Symport, encoded by 914136.3.621_27.peg.
- H+ [extracellular space] + L-lactate [extracellular space] <-> H+ [cytosol] + L-lactate [cytosol]. L-Lactate Reversible Transport via Proton Symport, no gene assigned.
- ATP [cytosol] + H2O [cytosol] + Maltohexaose [extracellular space] -> ADP [cytosol] + H+ [cytosol] + Maltohexaose [cytosol] + phosphate [cytosol]. maltohexaose transport via ABC system, encoded by AMCSP08_RS14150 or AMCSP08_RS14155 or AMCSP08_RS14145.
- ATP [cytosol] + H2O [cytosol] + maltotriose [extracellular space] -> ADP [cytosol] + H+ [cytosol] + maltotriose [cytosol] + phosphate [cytosol]. Maltotriose transport via ABC system (EC 3.6.3), encoded by AMCSP08_RS14150 and AMCSP08_RS14145 and unknown gene and AMCSP08_RS14155.
- ATP [cytosol] + H2O [cytosol] + Maltose [extracellular space] -> ADP [cytosol] + H+ [cytosol] + Maltose [cytosol] + phosphate [cytosol]. maltose transport via ABC system (EC 3.6.3.19), encoded by ((AMCSP08_RS13015 or AMCSP08_RS12395) and (AMCSP08_RS13010 or AMCSP08_RS05030) and (AMCSP08_RS12385 or AMCSP08_RS13005 or AMCSP08_RS14500)) or AMCSP08_RS11470 or (AMCSP08_RS14155 and AMCSP08_RS14145 and AMCSP08_RS14150).
- Maltose [extracellular space] + Phosphoenolpyruvate [cytosol] -> Maltose 6-phosphate [cytosol] + Pyruvate [cytosol]. maltose transport via PEP:Pyr PTS, encoded by AMCSP08_RS07870 and AMCSP08_RS07870 and unknown gene and AMCSP08_RS09785.
- ATP [cytosol] + H2O [cytosol] + mannotriose (beta-1,4) [extracellular space] -> ADP [cytosol] + H+ [cytosol] + mannotriose (beta-1,4) [cytosol] + phosphate [cytosol]. mannotriose transport via ABC transporter, no gene assigned.
- D-Mannose [extracellular space] + Phosphoenolpyruvate [cytosol] -> D-Mannose 6-phosphate [cytosol] + Pyruvate [cytosol]. D-mannose transport via PEP:Pyr PTS, encoded by AMCSP08_RS05880 or (AMCSP08_RS05890 and unknown gene and AMCSP08_RS09785 and AMCSP08_RS05890 and AMCSP08_RS05885).
- ATP [cytosol] + H2O [cytosol] + L-methionyl-L-alanine [extracellular space] -> ADP [cytosol] + H+ [cytosol] + L-methionyl-L-alanine [cytosol] + phosphate [cytosol]. L-methionyl-L-alanine transport via ABC system, encoded by AMCSP08_RS12965 or AMCSP08_RS12975 or AMCSP08_RS12970 or (AMCSP08_RS12985 or AMCSP08_RS08185 or AMCSP08_RS06240 or AMCSP08_RS11200).
- ATP [cytosol] + H2O [cytosol] + D-Methionine [extracellular space] -> ADP [cytosol] + H+ [cytosol] + D-Methionine [cytosol] + phosphate [cytosol]. D-methionine transport via ABC system, encoded by unknown gene and AMCSP08_RS05340 and AMCSP08_RS05325.
- ATP [cytosol] + H2O [cytosol] + L-Methionine Sulfoxide [extracellular space] -> ADP [cytosol] + H+ [cytosol] + L-Methionine Sulfoxide [cytosol] + phosphate [cytosol]. L-methionine S-oxide transport via ABC system, encoded by unknown gene and AMCSP08_RS05340 and AMCSP08_RS05325.
- ATP [cytosol] + H2O [cytosol] + L-methionine-R-sulfoxide [extracellular space] -> ADP [cytosol] + H+ [cytosol] + L-methionine-R-sulfoxide [cytosol] + phosphate [cytosol]. L-methionine R-oxide transport via ABC system, encoded by unknown gene and AMCSP08_RS05340 and AMCSP08_RS05325.
- ATP [cytosol] + H2O [cytosol] + L-methionine [extracellular space] -> ADP [cytosol] + H+ [cytosol] + L-methionine [cytosol] + phosphate [cytosol]. L-methionine transport via ABC system, encoded by 914136.3.149_25.peg or 914136.3.151_23.peg or 914136.3.152_24.peg or 914136.3.1937_23.peg or 914136.3.2073_23.peg or 914136.3.477_26.peg or 914136.3.479_27.peg or 914136.3.480_28.peg or 914136.3.481_28.peg or 914136.3.691_23.peg.
- Menaquinone 7 [extracellular space] -> Menaquinone 7 [cytosol]. Menaquinone secretion (menaquinone 7), no gene assigned.
- D-Mannitol [extracellular space] + Phosphoenolpyruvate [cytosol] -> D-Mannitol 1-phosphate [cytosol] + Pyruvate [cytosol]. mannitol transport via PEP:Pyr PTS, encoded by unknown gene and AMCSP08_RS09785 and AMCSP08_RS06380 and AMCSP08_RS06380 and AMCSP08_RS06385.
- ATP [cytosol] + H2O [cytosol] + Mn2+ [extracellular space] -> ADP [cytosol] + H+ [cytosol] + Mn2+ [cytosol] + phosphate [cytosol]. manganese transport via ABC system (EC 3.6.3.35), encoded by unknown gene and AMCSP08_RS11735 and unknown gene and AMCSP08_RS11740.
- ATP [cytosol] + H2O [cytosol] + Nicotinate [extracellular space] -> ADP [cytosol] + H+ [cytosol] + Nicotinate [cytosol] + phosphate [cytosol]. Nicotinic acid transport in via ABC transporter, encoded by 914136.3.1269.peg.
- H+ [extracellular space] + Sodium [cytosol] <-> H+ [cytosol] + Sodium [extracellular space]. Sodium Proton Antiporter (H:Na Is 1:1), encoded by AMCSP08_RS07440 or (AMCSP08_RS07440 and unknown gene).
- H+ [cytosol] + Nicotinamide [cytosol] <-> H+ [extracellular space] + Nicotinamide [extracellular space]. Nicotinamide transport by proton symport reversible, no gene assigned.
- Ammonium [extracellular space] <-> Ammonium [cytosol]. Transport of Ammonium ion (EC 3.2.1.18), no gene assigned.
- NMN [extracellular space] -> NMN [cytosol]. NMN permease, encoded by 914136.3.1906_8.peg.
- O2 [extracellular space] -> O2 [cytosol]. O2 transport in via diffusion, no gene assigned.
- H+ [extracellular space] + octadecanoate (n-C18:0) [extracellular space] -> H+ [cytosol] + octadecanoate (n-C18:0) [cytosol]. Octadecanoate transport via proton symport, no gene assigned.
- ATP [cytosol] + H2O [cytosol] + Lead [cytosol] -> ADP [cytosol] + H+ [cytosol] + Lead [extracellular space] + phosphate [cytosol]. Lead (Pb+2) ABC transporter, encoded by AMCSP08_RS07735 or AMCSP08_RS14100.
- ATP [cytosol] + H2O [cytosol] + phosphate [extracellular space] -> ADP [cytosol] + H+ [cytosol] + 2 phosphate [cytosol]. phosphate transport via ABC system (EC 3.6.3.27), encoded by AMCSP08_RS14030 and (AMCSP08_RS10590 or AMCSP08_RS14040 or AMCSP08_RS10595) and AMCSP08_RS14035 and AMCSP08_RS10610.
- 3 Sodium [extracellular space] + phosphate [extracellular space] -> 3 Sodium [cytosol] + phosphate [cytosol]. PIt7ir, encoded by AMCSP08_RS06770.
- ATP [cytosol] + H2O [cytosol] + (R)-Pantothenate [extracellular space] -> ADP [cytosol] + H+ [cytosol] + phosphate [cytosol] + (R)-Pantothenate [cytosol]. Pantothenate transport via ECF transporter, no gene assigned.
- H+ [extracellular space] + (R)-Pantothenate [extracellular space] <-> H+ [cytosol] + (R)-Pantothenate [cytosol]. Pantothenate reversible transport via proton symport, no gene assigned.
- ATP [cytosol] + H2O [cytosol] + L-proline [extracellular space] -> ADP [cytosol] + H+ [cytosol] + phosphate [cytosol] + L-proline [cytosol]. L-proline transport via ABC system, encoded by AMCSP08_RS12835 or AMCSP08_RS12830.
- ATP [cytosol] + H2O [cytosol] + Putrescine [extracellular space] -> ADP [cytosol] + H+ [cytosol] + phosphate [cytosol] + Putrescine [cytosol]. Putrescine-ABC transport (EC 3.6.3.31), encoded by unknown gene and AMCSP08_RS10545 and unknown genes and AMCSP08_RS10540 and AMCSP08_RS10550 and AMCSP08_RS10555.
- ATP [cytosol] + H2O [cytosol] + Pyridoxine [extracellular space] -> ADP [cytosol] + H+ [cytosol] + phosphate [cytosol] + Pyridoxine [cytosol]. Pyridoxine transport via ECF transporter, encoded by 914136.3.1611_18.peg.
- ATP [cytosol] + H2O [cytosol] + Ubiquinone-8 [extracellular space] -> ADP [cytosol] + H+ [cytosol] + phosphate [cytosol] + Ubiquinone-8 [cytosol]. Ubiquinone-8 uptake via ABC transporter, no gene assigned.
- ATP [cytosol] + H2O [cytosol] + Raffinose [extracellular space] -> ADP [cytosol] + H+ [cytosol] + phosphate [cytosol] + Raffinose [cytosol]. raffinose transport via ABC system (import), no gene assigned.
- H+ [extracellular space] + Riboflavin [extracellular space] <-> H+ [cytosol] + Riboflavin [cytosol]. riboflavin transport in via proton symport reversible, encoded by AMCSP08_RS06740.
- ATP [cytosol] + H2O [cytosol] + Riboflavin [extracellular space] -> ADP [cytosol] + H+ [cytosol] + phosphate [cytosol] + Riboflavin [cytosol]. Riboflavin Transport (ATP Dependent), encoded by 914136.3.483.peg.
- Phosphoenolpyruvate [cytosol] + Salicin [extracellular space] -> Pyruvate [cytosol] + Salicin 6-phosphate [cytosol]. salicin transport via PEP:Pyr PTS, encoded by unknown genes and AMCSP08_RS09785 and unknown gene.
- Phosphoenolpyruvate [cytosol] + D-glucitol [extracellular space] -> Pyruvate [cytosol] + D-Sorbitol 6-phosphate [cytosol]. D sorbitol transport via PEPPyr PTS, encoded by unknown genes and AMCSP08_RS09785.
- H+ [extracellular space] + sulfate [extracellular space] <-> H+ [cytosol] + sulfate [cytosol]. sulfate transport in via proton symport, no gene assigned.
- ATP [cytosol] + H2O [cytosol] + Spermidine [extracellular space] -> ADP [cytosol] + H+ [cytosol] + phosphate [cytosol] + Spermidine [cytosol]. spermidine transport via ABC system (EC 3.6.3.31), encoded by AMCSP08_RS10555 and AMCSP08_RS10540 and unknown gene and AMCSP08_RS10550 and AMCSP08_RS10545 and unknown genes.
- ATP [cytosol] + H2O [cytosol] + Stachyose [extracellular space] -> ADP [cytosol] + H+ [cytosol] + phosphate [cytosol] + Stachyose [cytosol]. stachyose transport via ABC system (import), no gene assigned.
- Succinate [cytosol] <-> Succinate [extracellular space]. Succinate transport via diffusion, no gene assigned.
- Phosphoenolpyruvate [cytosol] + Sucrose [extracellular space] -> Pyruvate [cytosol] + Sucrose 6-phosphate [cytosol]. sucrose transport via PEP:Pyr PTS (EC 2.7.1.69), encoded by AMCSP08_RS12110 and AMCSP08_RS12110 and unknown gene and AMCSP08_RS09785.
- ATP [cytosol] + H2O [cytosol] + Thiamin [extracellular space] -> ADP [cytosol] + H+ [cytosol] + phosphate [cytosol] + Thiamin [cytosol]. thiamine transport via ABC system, encoded by 914136.3.2288_25.peg or 914136.3.2289_43.peg or 914136.3.2290_44.peg.
- H+ [extracellular space] + L-threonine [extracellular space] <-> H+ [cytosol] + L-threonine [cytosol]. L-threonine reversible transport via proton symport, no gene assigned.
- H+ [extracellular space] + Trimethylamine N-oxide [extracellular space] <-> H+ [cytosol] + Trimethylamine N-oxide [cytosol]. Trimethylamine N-oxide transport via proton symport, reversible, no gene assigned.
- H+ [extracellular space] + trimethylamine [extracellular space] <-> H+ [cytosol] + trimethylamine [cytosol]. Trimethylamine transport via proton symport, reversible, no gene assigned.
- Phosphoenolpyruvate [cytosol] + Trehalose [extracellular space] -> Pyruvate [cytosol] + alpha,alpha-Trehalose 6-phosphate [cytosol]. trehalose transport via PEP:Pyr PTS (EC 2.7.1.69), encoded by unknown gene and AMCSP08_RS09785 and unknown genes.
- H+ [extracellular space] + uracil [extracellular space] -> H+ [cytosol] + uracil [cytosol]. uracil transport in via proton symport, encoded by AMCSP08_RS10280.
- ATP [cytosol] + H2O [cytosol] + L-valine [extracellular space] -> ADP [cytosol] + H+ [cytosol] + phosphate [cytosol] + L-valine [cytosol]. L-valine transport via ABC system, encoded by 914136.3.748_22.peg or 914136.3.750_23.peg or 914136.3.751_26.peg or 914136.3.752_25.peg or 914136.3.753_24.peg.
- L-valine [extracellular space] <-> L-valine [cytosol]. L-Valine Transport via Diffusion (Extracellular to Cytosol), encoded by 914136.3.146_29.peg.
- H+ [extracellular space] + L-valine [extracellular space] -> H+ [cytosol] + L-valine [cytosol]. L valine transport in via proton symport, encoded by AMCSP08_RS07310.
- Sodium [extracellular space] + L-valine [extracellular space] -> Sodium [cytosol] + L-valine [cytosol]. L-Valine Transport in via Sodium Symport, encoded by 914136.3.621_27.peg.
- H+ [extracellular space] + Xanthine [extracellular space] -> H+ [cytosol] + Xanthine [cytosol]. xanthine transport in via proton symport, encoded by 914136.3.1895.peg.
- ATP [cytosol] + H2O [cytosol] + aldehydo-D-xylose [extracellular space] -> ADP [cytosol] + H+ [cytosol] + phosphate [cytosol] + aldehydo-D-xylose [cytosol]. D-xylose transport via ABC system, no gene assigned.
- formaldehyde [extracellular space] <-> formaldehyde [cytosol]. Free Diffusion, no gene assigned.
- Chloride [extracellular space] <-> Chloride [cytosol]. Major Facilitator(MFS) TCDB:2.A.1.14.6, no gene assigned.
- 7-Aminoclonazepam [extracellular space] <-> 7-Aminoclonazepam [cytosol]. 7-Aminoclonazepam transport, reversible, hypothetical reaction, no gene assigned.
- 7-Amino Nitrozepam [extracellular space] <-> 7-Amino Nitrozepam [cytosol]. 7-Amino Nitrozepam transport, reversible, hypothetical reaction, no gene assigned.
- Chloramphenicol [extracellular space] <-> Chloramphenicol [cytosol]. Chloramphenicol transport, reversible, hypothetical reaction, no gene assigned.
- Clonazepam [extracellular space] <-> Clonazepam [cytosol]. Clonazepam transport, reversible, hypothetical reaction, no gene assigned.
- Nitrosochloramphenicol [extracellular space] <-> Nitrosochloramphenicol [cytosol]. Nitrosochloramphenicol transport, reversible, hypothetical reaction, no gene assigned.
- Nitrazepam, Benzalin, Neozepam [extracellular space] <-> Nitrazepam, Benzalin, Neozepam [cytosol]. Nitrazepam transport, reversible, hypothetical reaction, no gene assigned.
- ATP [cytosol] + Cu2+ [extracellular space] + H2O [cytosol] -> ADP [cytosol] + Cu2+ [cytosol] + H+ [cytosol] + phosphate [cytosol]. Copper transport via ABC system (EC 3.6.3.4), encoded by AMCSP08_RS14100 or AMCSP08_RS07735.
- ATP [cytosol] + Cu2+ [cytosol] + H2O [cytosol] -> ADP [cytosol] + Cu2+ [extracellular space] + H+ [cytosol] + phosphate [cytosol]. Copper export via ATPase (EC 3.6.3, 3.6.3.4), encoded by AMCSP08_RS14100 or AMCSP08_RS07735.
- ATP [cytosol] + Folate [cytosol] + H2O [cytosol] -> ADP [cytosol] + Folate [extracellular space] + H+ [cytosol] + phosphate [cytosol]. Folate Transport by ABCa11, encoded by 914136.3.2312_27.peg.
- Folate [extracellular space] + H+ [extracellular space] <-> Folate [cytosol] + H+ [cytosol]. Folate Transport via Proton Symport, no gene assigned.
- ATP [cytosol] + H2O [cytosol] + magnesium [extracellular space] -> ADP [cytosol] + H+ [cytosol] + magnesium [cytosol] + phosphate [cytosol]. magnesium transport via ABC system (EC 3.6.3.2), no gene assigned.
- magnesium [cytosol] <-> magnesium [extracellular space]. magnesium transport in/out via permease (no H+), encoded by AMCSP08_RS05435 or AMCSP08_RS12255.

Genes: AMCSP08_RS11915, AMCSP08_RS09785, AMCSP08_RS12965, AMCSP08_RS12975, AMCSP08_RS12970, AMCSP08_RS08185, AMCSP08_RS12985, AMCSP08_RS06240, AMCSP08_RS11200, AMCSP08_RS14500, AMCSP08_RS13005, AMCSP08_RS12385, AMCSP08_RS13010, AMCSP08_RS05030, AMCSP08_RS12395, AMCSP08_RS13015, AMCSP08_RS11470, 914136.3.1175_30.peg, 914136.3.782_16.peg, AMCSP08_RS07735, AMCSP08_RS14100, AMCSP08_RS12815, AMCSP08_RS05985, AMCSP08_RS13180, AMCSP08_RS12475, AMCSP08_RS05730, AMCSP08_RS05720, AMCSP08_RS12455, AMCSP08_RS13190, AMCSP08_RS05975, AMCSP08_RS05725, AMCSP08_RS13185, AMCSP08_RS05965, AMCSP08_RS12460, AMCSP08_RS05435, AMCSP08_RS12255, 914136.3.1469_20.peg, 914136.3.148_19.peg, 914136.3.614_19.peg, 914136.3.1148_23.peg, 914136.3.2312_27.peg, AMCSP08_RS07870, AMCSP08_RS12835, AMCSP08_RS12830, AMCSP08_RS14580, 914136.3.717_26.peg, 914136.3.718_29.peg, 914136.3.719_28.peg, 914136.3.748_22.peg, 914136.3.750_23.peg, 914136.3.751_26.peg, 914136.3.752_25.peg, 914136.3.753_24.peg, AMCSP08_RS07310, 914136.3.621_27.peg, 914136.3.146_29.peg, AMCSP08_RS04985, AMCSP08_RS06700, AMCSP08_RS06705, AMCSP08_RS04990, AMCSP08_RS09825, AMCSP08_RS06695, AMCSP08_RS09830, AMCSP08_RS14150, AMCSP08_RS14155, AMCSP08_RS14145, AMCSP08_RS05880, AMCSP08_RS05890, AMCSP08_RS05885, AMCSP08_RS05340, AMCSP08_RS05325, 914136.3.149_25.peg, 914136.3.151_23.peg, 914136.3.152_24.peg, 914136.3.1937_23.peg, 914136.3.2073_23.peg, 914136.3.477_26.peg, 914136.3.479_27.peg, 914136.3.480_28.peg, 914136.3.481_28.peg, 914136.3.691_23.peg, AMCSP08_RS06380, AMCSP08_RS06385, AMCSP08_RS11735, AMCSP08_RS11740, 914136.3.1269.peg, AMCSP08_RS07440, 914136.3.1906_8.peg, AMCSP08_RS14030, AMCSP08_RS10590, AMCSP08_RS14040, AMCSP08_RS10595, AMCSP08_RS14035, AMCSP08_RS10610, AMCSP08_RS06770, AMCSP08_RS10545, AMCSP08_RS10540, AMCSP08_RS10550, AMCSP08_RS10555, 914136.3.1611_18.peg, AMCSP08_RS06740, 914136.3.483.peg, AMCSP08_RS12110, 914136.3.2288_25.peg, 914136.3.2289_43.peg, 914136.3.2290_44.peg, AMCSP08_RS10280, 914136.3.1895.peg, AMCSP08_RS14525, AMCSP08_RS14530, 914136.3.2234.peg

Subsystem: Transport, extracellular